metaCyc (sthiele/pyasp): Glyoxylate and dicarboxylate metabolism
Organism: an organism or community that the file does not name
14 reactions.
The model file names no subsystems; reactions are grouped by the subsystem or pathway that their identifiers have in BiGG, VMH, KEGG or MetaCyc, so a group may be only a fragment of its pathway.

1. tartrate dehydrogenase (TARTRATE-DEHYDROGENASE-RXN)
   NAD+: C21H26N7O14P2 + L-tartrate: C4H4O6 <-> H+: H + NADH: C21H27N7O14P2 + 2-hydroxy-3-oxosuccinate: C4H2O6  (CCO-CYTOSOL)

2. meso-Tartaric acid:NAD+ oxidoreductase (RXN-8643)
   meso-tartrate: C4H4O6 + NAD+: C21H26N7O14P2 <-> H+: H + 2-hydroxy-3-oxosuccinate: C4H2O6 + NADH: C21H27N7O14P2  (CCO-CYTOSOL)

3. meso-tartrate:NAD+ oxidoreductase (MESO-TARTRATE-DEHYDROGENASE-RXN)
   NAD+: C21H26N7O14P2 + meso-tartrate: C4H4O6 <-> H+: H + NADH: C21H27N7O14P2 + dihydroxyfumarate: C4H2O6  (CCO-CYTOSOL)

4. Dihydroxyfumarate carboxy-lyase (DIHYDROXYFUMARATE-DECARBOXYLASE-RXN)
   H+: H + dihydroxyfumarate: C4H2O6 <-> CO2: CO2 + tartronate semialdehyde: C3H3O4  (CCO-CYTOSOL)

5. Hydroxypyruvate carboxy-lyase (HYDROXYPYRUVATE-DECARBOXYLASE-RXN)
   H+: H + hydroxypyruvate: C3H3O4 <-> CO2: CO2 + glycolaldehyde: C2H4O2  (CCO-CYTOSOL)

6. Hydroxypyruvate ketol-isomerase (RXN0-305)
   hydroxypyruvate: C3H3O4 <-> tartronate semialdehyde: C3H3O4  (CCO-CYTOSOL)

7. Glycolate:NADP+ oxidoreductase (GLYOXYLATE-REDUCTASE-NADP+-RXN)
   H+: H + NADPH: C21H26N7O17P3 + glyoxylate: C2HO3 <-> glycolate: C2H3O3 + NADP+: C21H25N7O17P3  (CCO-CYTOSOL)

8. Glyoxylate:oxygen oxidoreductase (GLYOXYLATE-OXIDASE-RXN)
   oxygen: O2 + H2O: H2O + glyoxylate: C2HO3 <-> H+: H + hydrogen peroxide: H2O2 + oxalate: C2O4  (CCO-CYTOSOL)

9. ATP:formate phosphotransferase (FORMATE-KINASE-RXN)
   formate: CHO2 + ATP: C10H13N5O13P3 <-> H+: H + formyl phosphate: CHO5P + ADP: C10H12N5O10P2  (CCO-CYTOSOL)

10. 3-Oxalomalate glyoxylate-lyase (OXALOMALATE-LYASE-RXN)
   3-oxalomalate: C6H3O8 <-> glyoxylate: C2HO3 + oxaloacetate: C4H2O5  (CCO-CYTOSOL)

11. (R,R)-Tartrate hydro-lyase (LTARTDEHYDRA-RXN)
   L-tartrate: C4H4O6 <-> oxaloacetate: C4H2O5 + H2O: H2O  (CCO-CYTOSOL)

12. trans-2,3-Epoxysuccinate hydrolase (TRANS-EPOXYSUCCINATE-HYDROLASE-RXN)
   H2O: H2O + trans-2,3-Epoxysuccinate: C4H2O5 <-> meso-tartrate: C4H4O6  (CCO-CYTOSOL)

13. (R,R)-Tartrate epimerase (TARTRATE-EPIMERASE-RXN)
   L-tartrate: C4H4O6 <-> meso-tartrate: C4H4O6  (CCO-CYTOSOL)

14. N,N-Dimethylformamide amidohydrolase (NN-DIMETHYLFORMAMIDASE-RXN)
   H2O: H2O + N,N-Dimethylformamide: C3H7NO <-> dimethylamine: C2H8N + formate: CHO2  (CCO-CYTOSOL)